Glutamate metabolism in Achromobacter xylosoxidans
Subsystem of Achromobacter xylosoxidans GCA_001299115.1 (cristalzucsd/Achromobacter_xylosoxidans), a genome-scale metabolic model of Achromobacter xylosoxidans. It holds 6 reactions and 12 genes.
The model file names no subsystems; reactions are grouped by the subsystem or pathway that their identifiers have in BiGG, VMH, KEGG or MetaCyc, so a group may be only a fragment of its pathway.

reaction | equation | compartment | EC | gene rule | PMID
GLUNpp: Glutaminase | H2O + L-Glutamine => Ammonium + L-Glutamate | periplasm | 6.3.5.2, 4.3.3.6, 6.3.5.5, 1.4.7.1, 6.3.5.4, 3.5.1.2, 6.3.4.2, 1.4.1.13, 3.5.1.38 | (G_CUJ42850__46__1 and G_CUJ42873__46__1) or G_CUJ17943__46__1 or G_CUJ08961__46__1 or G_CUI28539__46__1 or G_CUI72992__46__1 or G_CUI72959__46__1 or G_CUI58222__46__1 | -
GLUN: Glutaminase | L-Glutamine + H2O => Ammonium + L-Glutamate | cytoplasm | 6.3.5.2, 4.3.3.6, 6.3.5.5, 1.4.7.1, 6.3.5.4, 3.5.1.2, 6.3.4.2, 1.4.1.13, 3.5.1.38 | (G_CUJ42850__46__1 and G_CUJ42873__46__1) or G_CUJ17943__46__1 or G_CUJ08961__46__1 or G_CUI28539__46__1 or G_CUI72992__46__1 or G_CUI72959__46__1 or G_CUI58222__46__1 | -
GLUDC: Glutamate Decarboxylase | H+ + L-Glutamate => 4-Aminobutanoate + CO2 | cytoplasm | 4.1.1.15 | G_CUJ06003__46__1 | -
GLUDy: Glutamate dehydrogenase (NADP) | NADP+ + L-Glutamate + H2O <=> 2-Oxoglutarate + H+ + Ammonium + NADPH | cytoplasm | 1.4.1.13, 1.4.1.3, 1.4.1.4 | G_CUJ73967__46__1 or G_CUI79610__46__1 or (G_CUJ42850__46__1 and G_CUJ42873__46__1) | -
GLUSy: Glutamate synthase (NADPH) | 2-Oxoglutarate + H+ + L-Glutamine + NADPH => NADP+ + 2 L-Glutamate | cytoplasm | 1.4.1.13 | G_CUJ42850__46__1 and G_CUJ42873__46__1 | -
GLNS: Glutamine synthetase | Ammonium + ATP + L-Glutamate => H+ + ADP + Phosphate + L-Glutamine | cytoplasm | 6.3.1.2 | G_CUI83945__46__1 | -

Genes: G_CUJ42850__46__1, G_CUJ42873__46__1, G_CUJ17943__46__1, G_CUJ08961__46__1, G_CUI28539__46__1, G_CUI72992__46__1, G_CUI72959__46__1, G_CUI58222__46__1, G_CUJ06003__46__1, G_CUJ73967__46__1, G_CUI79610__46__1, G_CUI83945__46__1